# Carbon fixation in photosynthetic organisms - Pantoea sp. SOD02
KEGG pathway panz00710
Organism: Pantoea sp. SOD02 (Prokaryotes > Bacteria > Enterobacteria > Pantoea)
Genes are placed on KEGG's reference pathway by orthology. The organism may not use every step.
Only part of this genome's gene assignments is listed here.
Class: Metabolism > Energy metabolism

## CAM (Crassulacean acid metabolism), dark (module M00168, complete in this genome)
(1) Phosphoenolpyruvate + CO2 => Oxaloacetate. Orthophosphate + Oxaloacetate <=> H2O + Phosphoenolpyruvate + CO2 (R00345, EC 4.1.1.31). Catalysed by phosphoenolpyruvate carboxylase: ppc (NR302_18815).
(2) Oxaloacetate => (S)-Malate. (S)-Malate + NAD+ <=> Oxaloacetate + NADH + H+ (R00342, EC 1.1.1.37). Catalysed by malate dehydrogenase: mdh (NR302_17325).

## Reductive pentose phosphate cycle (Calvin cycle) (module M00165, partly present)
(1) CO2 + D-Ribulose 1,5-bisphosphate => 3-Phospho-D-glycerate. Reaction R00024.
(2) 3-Phospho-D-glycerate => 3-Phospho-D-glyceroyl phosphate. ATP + 3-Phospho-D-glycerate <=> ADP + 3-Phospho-D-glyceroyl phosphate (R01512, EC 2.7.2.3). Catalysed by phosphoglycerate kinase: pgk (NR302_15500).
(3) 3-Phospho-D-glyceroyl phosphate => D-Glyceraldehyde 3-phosphate. D-Glyceraldehyde 3-phosphate + Orthophosphate + NAD+ <=> 3-Phospho-D-glyceroyl phosphate + NADH + H+ (R01061, EC 1.2.1.12). Catalysed by glyceraldehyde 3-phosphate dehydrogenase (phosphorylating): gapA (NR302_10545), gap (NR302_11325).
(4) D-Glyceraldehyde 3-phosphate => Glycerone phosphate. Reaction R01015.
(5) D-Glyceraldehyde 3-phosphate + Glycerone phosphate => D-Fructose 1,6-bisphosphate. D-Fructose 1,6-bisphosphate <=> Glycerone phosphate + D-Glyceraldehyde 3-phosphate (R01068, EC 4.1.2.13). Catalysed by fructose-bisphosphate aldolase, class I: fbaB (NR302_12455).
(6) D-Fructose 1,6-bisphosphate => D-Fructose 6-phosphate. D-Fructose 1,6-bisphosphate + H2O <=> D-Fructose 6-phosphate + Orthophosphate (R00762, EC 3.1.3.11). Catalysed by fructose-1,6-bisphosphatase II: glpX (NR302_18890); fructose-1,6-bisphosphatase I: fbp (NR302_17085).
(7) D-Fructose 6-phosphate + D-Glyceraldehyde 3-phosphate => D-Erythrose 4-phosphate + D-Xylulose 5-phosphate. Reaction R01067.
(8) D-Erythrose 4-phosphate + Glycerone phosphate => Sedoheptulose 1,7-bisphosphate. Sedoheptulose 1,7-bisphosphate <=> Glycerone phosphate + D-Erythrose 4-phosphate (R01829, EC 4.1.2.13). Catalysed by fructose-bisphosphate aldolase, class I: fbaB.
(9) From the product of step 7: D-Erythrose 4-phosphate + D-Fructose 6-phosphate => Sedoheptulose 7-phosphate + D-Glyceraldehyde 3-phosphate. Sedoheptulose 7-phosphate + D-Glyceraldehyde 3-phosphate <=> D-Erythrose 4-phosphate + D-Fructose 6-phosphate (R08575, EC 2.2.1.2). Catalysed by transaldolase: tal (NR302_03415), tal (NR302_13705).
(10) From the product of step 8: Sedoheptulose 1,7-bisphosphate => Sedoheptulose 7-phosphate. Reaction R01845.
(11) Sedoheptulose 7-phosphate + D-Glyceraldehyde 3-phosphate => D-Ribose 5-phosphate + D-Xylulose 5-phosphate. Reaction R01641.
(12) D-Ribose 5-phosphate <=> D-Ribulose 5-phosphate (R01056, EC 5.3.1.6). Catalysed by ribose 5-phosphate isomerase A: rpiA (NR302_15455).
(13) From the product of step 11: D-Xylulose 5-phosphate => D-Ribulose 5-phosphate. D-Ribulose 5-phosphate <=> D-Xylulose 5-phosphate (R01529, EC 5.1.3.1). Catalysed by ribulose-phosphate 3-epimerase: rpe (NR302_17960).
(14) D-Ribulose 5-phosphate => D-Ribulose 1,5-bisphosphate. Reaction R01523.

## Further reactions
  Oxaloacetate => Phosphoenolpyruvate. ATP + Oxaloacetate <=> ADP + Phosphoenolpyruvate + CO2 (R00341, EC 4.1.1.49). Catalysed by phosphoenolpyruvate carboxykinase (ATP): pckA (NR302_18040).
  (S)-Malate <=> Pyruvate + CO2. (S)-Malate + NADP+ <=> Pyruvate + CO2 + NADPH + H+ (R00216, EC 1.1.1.40). Catalysed by malate dehydrogenase (oxaloacetate-decarboxylating)(NADP+): maeB (NR302_13700).

## Modules complete in this genome
  CAM (Crassulacean acid metabolism), dark (M00168)
